Helicobacter_pylori_26695_SEED_model (yw595/SEED): Glycolysis and Gluconeogenesis
Organism: Helicobacter pylori 26695
5 reactions and 6 genes.

1. D-Glyceraldehyde-3-phosphate:NAD+ oxidoreductase(phosphorylating) (rxn00781), EC 1.2.1.13
   NAD + Phosphate + Glyceraldehyde3-phosphate <-> NADH + 1,3-Bisphospho-D-glycerate  (cytosol)
   Genes: (peg.1334) or (peg.910)

2. ATP:3-phospho-D-glycerate 1-phosphotransferase (rxn01100), EC 2.7.2.3
   ATP + H+ + 3-Phosphoglycerate <-> ADP + 1,3-Bisphospho-D-glycerate  (cytosol)
   Genes: peg.1333

3. 2-Phospho-D-glycerate 2,3-phosphomutase (rxn01106), EC 5.4.2.4
   2-Phospho-D-glycerate <-> 3-Phosphoglycerate  (cytosol)
   Genes: peg.962

4. 2-Phospho-D-glycerate hydro-lyase (rxn00459), EC 4.2.1.11
   2-Phospho-D-glycerate <-> H2O + Phosphoenolpyruvate  (cytosol)
   Genes: peg.151

5. D-Fructose-1,6-bisphosphate 1-phosphohydrolase (rxn00549), EC 3.1.3.11
   H2O + D-fructose-1,6-bisphosphate -> Phosphate + H+ + D-fructose-6-phosphate  (cytosol)
   Genes: peg.1372

Genes: peg.1334, peg.910, peg.962, peg.151, peg.1333, peg.1372